One subsystem of BovataMiyake (maureencarey/paradigm), a genome-scale metabolic model of an organism or community that the file does not name: 3 reactions and 4 genes.
The model file names no subsystems; reactions are grouped by the subsystem or pathway that their identifiers have in BiGG, VMH, KEGG or MetaCyc, so a group may be only a fragment of its pathway.

1. MDH4, EC 1.1.99.16
   L-Malate + Menaquinone 6 -> Menaquinol 6 + Oxaloacetate  (cytosol)
   Genes: BOVATA_042530-t37_1-p1

2. Pyruvate dehydrogenase (dihydrolipoamide dehydrogenase) reversible, EC 1.8.1.4
   Dihydrolipoamide + NAD+ -> H+ + Lipoamide + NADH  (cytosol)
   Genes: BOVATA_002260-t37_1-p1 or BOVATA_038160-t37_1-p1

3. Oxoglutarate dehydrogenase (lipoamide), EC 1.2.4.2
   2-Oxoglutarate + H+ + Lipoamide -> CO2 + S Succinyldihydrolipoamide  (cytosol)
   Genes: BOVATA_027870-t37_1-p1

Genes: BOVATA_027870-t37_1-p1, BOVATA_042530-t37_1-p1, BOVATA_002260-t37_1-p1, BOVATA_038160-t37_1-p1

Subsystem: TCA cycle